R_intestinalis_L182 (cumbof/muODE): L-ascorbate biosynthesis VI (engineered pathway)
Organism: an organism or community that the file does not name
6 reactions.

1. D-Glucono-1,5-lactone lactonohydrolase (rxn01107_c0), EC 3.1.1.17
   H2O + Gluconolactone → H+ + GLCN  (cytosol)

2. L-Arabinono-1,5-lactone lactonohydrolase (rxn01829_c0), EC 3.1.1.17
   H2O + L-Arabinono-1,5-lactone → H+ + L-Arabinonate  (cytosol)

3. L-Gulono-1,4-lactone lactonohydrolase (rxn02100_c0), EC 3.1.1.17
   H2O + L-Gulonolactone ⇌ H+ + Gulonate  (cytosol)

4. epsilon-Caprolactone lactonohydrolase (rxn02663_c0), EC 3.1.1.17
   H2O + 2-Oxepanone → H+ + 6-Hydroxyhexanoate  (cytosol)

5. L-Dehydroascorbate lactonohydrolase (rxn03275_c0), EC 3.1.1.17
   H2O + Dehydroascorbate → 2,3-Dioxo-L-gulonate  (cytosol)

6. gluconolactonase (rxn12197_c0), EC 3.1.1.17
   H2O [cytosol] + Gluconolactone [cytosol] → GLCN [cytosol] + H+ [extracellular space]